Gut microbiome atlas model msp_0222: Streptomycin biosynthesis
Organism: [Clostridium] sp. CAG:354 28 25 (metagenomic species pangenome msp_0222)
4 reactions.
The model file names no subsystems; reactions are grouped by the subsystem or pathway that their identifiers have in BiGG, VMH, KEGG or MetaCyc, so a group may be only a fragment of its pathway.

1. ATP:D-glucose 6-phosphotransferase (rxn00216), EC 2.7.1.1, 2.7.1.2
   ATP + D-Glucose → ADP + D-glucose-6-phosphate  (cytosol)

2. myo-Inositol:NAD+ 2-oxidoreductase (rxn00879), EC 1.1.1.18
   NADH + H+ + 2-Inosose → NAD + L-Inositol  (cytosol)

3. 1D-myo-Inositol 3-phosphate phosphahydrolase (rxn00883), EC 3.1.3.25
   H2O + Inositol 3-phosphate → Phosphate + H+ + L-Inositol  (cytosol)

4. dTDPglucose 4,6-hydro-lyase (rxn01997), EC 4.2.1.46
   dTDPglucose → H2O + dTDP-4-oxo-6-deoxy-D-glucose  (cytosol)